Pathway: Biosynthesis of nucleotide sugars - Bison bison bison (American bison)
KEGG pathway bbis01250
Organism: Bison bison bison (American bison) (Eukaryotes > Animals > Mammals > Artiodactyla)
Genes are placed on KEGG's reference pathway by orthology. The organism may not use every step.
Class: Pathway map

[CMP-Neu5Ac/Neu5Gc biosynthesis, animals, UDP-GlcNAc => CMP-Neu5Ac => CMP-Neu5Gc (module M00955, complete in this genome)]
1) UDP-N-acetyl-alpha-D-glucosamine => N-Acetyl-D-mannosamine. UDP-N-acetyl-alpha-D-glucosamine + H2O <=> N-Acetyl-D-mannosamine + UDP (R00414, EC 3.2.1.183). Catalysed by bifunctional UDP-N-acetylglucosamine 2-epimerase / N-acetylmannosamine kinase: GNE (104992987).
2) N-Acetyl-D-mannosamine => N-Acetyl-D-mannosamine 6-phosphate. ATP + N-Acetyl-D-mannosamine <=> ADP + N-Acetyl-D-mannosamine 6-phosphate (R02705, EC 2.7.1.60). Catalysed by bifunctional UDP-N-acetylglucosamine 2-epimerase / N-acetylmannosamine kinase: GNE.
3) N-Acetyl-D-mannosamine 6-phosphate => N-Acetylneuraminate 9-phosphate. N-Acetylneuraminate 9-phosphate + Orthophosphate <=> N-Acetyl-D-mannosamine 6-phosphate + Phosphoenolpyruvate + H2O (R04435, EC 2.5.1.56, 2.5.1.57). Catalysed by sialic acid synthase: NANS (104993691).
4) N-Acetylneuraminate 9-phosphate => N-Acetylneuraminate. N-Acetylneuraminate 9-phosphate + H2O <=> N-Acetylneuraminate + Orthophosphate (R01805, EC 3.1.3.29). Catalysed by N-acylneuraminate-9-phosphatase: NANP (104998733).
5) N-Acetylneuraminate <=> CMP-N-acetylneuraminate. CTP + N-Acetylneuraminate <=> Diphosphate + CMP-N-acetylneuraminate (R01117, EC 2.7.7.43). Catalysed by N-acylneuraminate/3-deoxy-D-glycero-D-galacto-nononate cytidylyltransferase: CMAS (105000215).
6) CMP-N-acetylneuraminate <=> CMP-N-glycoloylneuraminate. CMP-N-acetylneuraminate + 2 Ferrocytochrome b5 + Oxygen + 2 H+ <=> CMP-N-glycoloylneuraminate + 2 Ferricytochrome b5 + H2O (R01115, EC 1.14.18.2). Catalysed by CMP-N-acetylneuraminate monooxygenase: 104991105.

[UDP-GlcNAc biosynthesis, eukaryotes, Fru-6P => UDP-GlcNAc (module M00892, complete in this genome)]
1) D-Fructose 6-phosphate => D-Glucosamine 6-phosphate. L-Glutamine + D-Fructose 6-phosphate <=> L-Glutamate + D-Glucosamine 6-phosphate (R00768, EC 2.6.1.16). Catalysed by glutamine---fructose-6-phosphate transaminase (isomerizing): GFPT2 (104981525), GFPT1 (104992503).
2) D-Glucosamine 6-phosphate => N-Acetyl-D-glucosamine 6-phosphate. Acetyl-CoA + D-Glucosamine 6-phosphate <=> CoA + N-Acetyl-D-glucosamine 6-phosphate (R02058, EC 2.3.1.4). Catalysed by glucosamine-phosphate N-acetyltransferase: GNPNAT1 (104984705).
3) N-Acetyl-D-glucosamine 6-phosphate <=> N-Acetyl-alpha-D-glucosamine 1-phosphate (R08193, EC 5.4.2.3). Catalysed by phosphoacetylglucosamine mutase: PGM3 (105004209).
4) N-Acetyl-alpha-D-glucosamine 1-phosphate => UDP-N-acetyl-alpha-D-glucosamine. UTP + N-Acetyl-alpha-D-glucosamine 1-phosphate <=> Diphosphate + UDP-N-acetyl-alpha-D-glucosamine (R00416, EC 2.7.7.23). Catalysed by UDP-N-acetylglucosamine/UDP-N-acetylgalactosamine diphosphorylase: UAP1 (104999170), UAP1L1 (105005378).

[UDP-Glc biosynthesis, Glc => UDP-Glc (module M00549, complete in this genome)]
1) alpha-D-Glucose => alpha-D-Glucose 6-phosphate. ATP + alpha-D-Glucose <=> ADP + alpha-D-Glucose 6-phosphate (R01786, EC 2.7.1.1, 2.7.1.2). Catalysed by hexokinase: HK2 (104980872), HK3 (104993352), HKDC1 (104997458), HK1 (104997459); glucokinase: GCK (104980380).
2) alpha-D-Glucose 6-phosphate => D-Glucose 1-phosphate. D-Glucose 1-phosphate <=> alpha-D-Glucose 6-phosphate (R00959, EC 5.4.2.2). Catalysed by phosphoglucomutase: PGM1 (104984235); phosphoglucomutase / phosphopentomutase: PGM2 (104997582).
3) D-Glucose 1-phosphate => UDP-glucose. UTP + D-Glucose 1-phosphate <=> Diphosphate + UDP-glucose (R00289, EC 2.7.7.9). Catalysed by UTP--glucose-1-phosphate uridylyltransferase: UGP2 (105005339).

[GDP-Man biosynthesis, Man => GDP-Man (module M01015, complete in this genome)]
1) D-Mannose => D-Mannose 6-phosphate. ATP + D-Mannose <=> ADP + D-Mannose 6-phosphate (R01326, EC 2.7.1.1). Catalysed by hexokinase: HK2, HK3, HKDC1, HK1.
2) D-Mannose 6-phosphate <=> D-Mannose 1-phosphate (R01818, EC 5.4.2.8). Catalysed by phosphomannomutase: PMM1 (104981076), PMM2 (104988949), 104998161.
3) D-Mannose 1-phosphate => GDP-mannose. GTP + D-Mannose 1-phosphate <=> Diphosphate + GDP-mannose (R00885, EC 2.7.7.13). Catalysed by mannose-1-phosphate guanylyltransferase: GMPPB (104997201), GMPPA (105003800).

[UDP-Gal biosynthesis, Gal => UDP-Gal (module M00554, complete in this genome)]
1) alpha-D-Galactose => alpha-D-Galactose 1-phosphate. ATP + alpha-D-Galactose <=> ADP + alpha-D-Galactose 1-phosphate (R01092, EC 2.7.1.6). Catalysed by galactokinase: GALK1 (105000353).
2) alpha-D-Galactose 1-phosphate => UDP-alpha-D-galactose. UDP-glucose + alpha-D-Galactose 1-phosphate <=> D-Glucose 1-phosphate + UDP-alpha-D-galactose (R00955, EC 2.7.7.12). Catalysed by UDPglucose--hexose-1-phosphate uridylyltransferase: GALT (104988744).

[GDP-L-Fuc biosynthesis, GDP-Man => GDP-L-Fuc (module M01016, complete in this genome)]
1) GDP-mannose => GDP-4-dehydro-6-deoxy-D-mannose. GDP-mannose <=> GDP-4-dehydro-6-deoxy-D-mannose + H2O (R00888, EC 4.2.1.47). Catalysed by GDPmannose 4,6-dehydratase: GMDS (104998020).
2) GDP-4-dehydro-6-deoxy-D-mannose => GDP-L-fucose. GDP-L-fucose + NADP+ <=> GDP-4-dehydro-6-deoxy-D-mannose + NADPH + H+ (R05692, EC 1.1.1.271). Catalysed by GDP-L-fucose synthase: GFUS (104998876).

[GDP-L-Fuc biosynthesis, L-Fuc => GDP-L-Fuc (module M01001, complete in this genome)]
1) L-Fucose => L-Fucose 1-phosphate. ATP + L-Fucose <=> ADP + L-Fucose 1-phosphate (R03161, EC 2.7.1.52). Catalysed by fucokinase: FCSK (104996565).
2) L-Fucose 1-phosphate => GDP-L-fucose. GTP + L-Fucose 1-phosphate <=> Diphosphate + GDP-L-fucose (R01951, EC 2.7.7.30). Catalysed by fucose-1-phosphate guanylyltransferase: FPGT (104995532).

[UDP-Xyl/L-Ara biosynthesis, UDP-Glc => UDP-Xyl => UDP-L-Ala (module M00997, partly present)]
1) UDP-glucose => UDP-glucuronate. UDP-glucose + H2O + 2 NAD+ <=> UDP-glucuronate + 2 NADH + 2 H+ (R00286, EC 1.1.1.22). Catalysed by UDPglucose 6-dehydrogenase: UGDH (104984001).
2) UDP-glucuronate => UDP-D-xylose. UDP-glucuronate <=> UDP-D-xylose + CO2 (R01384, EC 4.1.1.35). Catalysed by UDP-glucuronate decarboxylase: UXS1 (105005128).
3) UDP-D-xylose <=> UDP-L-arabinose. Reaction R01473. No gene is listed for this step.

[Further reactions]
  dTDP-glucose => dTDP-4-oxo-6-deoxy-D-glucose. dTDP-glucose <=> dTDP-4-oxo-6-deoxy-D-glucose + H2O (R06513, EC 4.2.1.46). Catalysed by dTDP-glucose 4,6-dehydratase: TGDS (104992860).
  D-Fructose 6-phosphate <=> D-Mannose 6-phosphate. D-Mannose 6-phosphate <=> D-Fructose 6-phosphate (R00772, EC 5.3.1.8). Catalysed by mannose-6-phosphate isomerase: MPI (104990983).
  N-Acetyl-alpha-D-galactosamine 1-phosphate => UDP-N-acetyl-D-galactosamine. UTP + N-Acetyl-alpha-D-galactosamine 1-phosphate <=> Diphosphate + UDP-N-acetyl-D-galactosamine (R10183, EC 2.7.7.83). Catalysed by UDP-N-acetylglucosamine/UDP-N-acetylgalactosamine diphosphorylase: UAP1, UAP1L1.
  D-Mannose 6-phosphate => 3-Deoxy-D-glycero-D-galacto-non-2-ulopyranosonate 9-phosphate. Phosphoenolpyruvate + D-Mannose 6-phosphate + H2O <=> 3-Deoxy-D-glycero-D-galacto-non-2-ulopyranosonate 9-phosphate + Orthophosphate (R11439, EC 2.5.1.132). Catalysed by sialic acid synthase: NANS.
  3-Deoxy-D-glycero-D-galacto-non-2-ulopyranosonate => CMP-3-deoxy-D-glycero-D-galacto-non-2-ulopyranosonate. CTP + 3-Deoxy-D-glycero-D-galacto-non-2-ulopyranosonate <=> Diphosphate + CMP-3-deoxy-D-glycero-D-galacto-non-2-ulopyranosonate (R11441, EC 2.7.7.92). Catalysed by N-acylneuraminate/3-deoxy-D-glycero-D-galacto-nononate cytidylyltransferase: CMAS.
  myo-Inositol => D-Glucuronate. myo-Inositol + Oxygen <=> D-Glucuronate + H2O (R01184, EC 1.13.99.1). Catalysed by inositol oxygenase: MIOX (104989747).
  N-Acetyl-D-glucosamine => N-Acetyl-D-glucosamine 6-phosphate. ATP + N-Acetyl-D-glucosamine <=> ADP + N-Acetyl-D-glucosamine 6-phosphate (R01201, EC 2.7.1.59). Catalysed by N-acetylglucosamine kinase: NAGK (104980926).
  UDP-glucose <=> UDP-alpha-D-galactose (R00291, EC 5.1.3.2). Catalysed by UDP-glucose 4-epimerase: GALE (104981110).
  alpha-D-Glucose 6-phosphate <=> D-Fructose 6-phosphate (R13199, EC 5.3.1.9). Catalysed by glucose-6-phosphate isomerase: GPI (104995211).
  D-Fructose => D-Fructose 6-phosphate. ATP + D-Fructose <=> ADP + D-Fructose 6-phosphate (R00760, EC 2.7.1.1). Catalysed by hexokinase: HK2, HK3, HKDC1, HK1.
  D-Glucosamine => D-Glucosamine 6-phosphate. ATP + D-Glucosamine <=> ADP + D-Glucosamine 6-phosphate (R01961, EC 2.7.1.1). Catalysed by hexokinase: HK2, HK3, HKDC1, HK1.
  N-Acetyl-D-galactosamine => N-Acetyl-alpha-D-galactosamine 1-phosphate. N-Acetyl-D-galactosamine + ATP <=> N-Acetyl-alpha-D-galactosamine 1-phosphate + ADP (R08967, EC 2.7.1.157). Catalysed by N-acetylgalactosamine kinase: GALK2 (104988254).

[Modules complete in this genome]
  UDP-Glc biosynthesis, Glc => UDP-Glc (M00549)
  UDP-Gal biosynthesis, Gal => UDP-Gal (M00554)
  UDP-GlcNAc biosynthesis, eukaryotes, Fru-6P => UDP-GlcNAc (M00892)
  CMP-Neu5Ac/Neu5Gc biosynthesis, animals, UDP-GlcNAc => CMP-Neu5Ac => CMP-Neu5Gc (M00955)
  GDP-L-Fuc biosynthesis, GDP-Man => GDP-L-Fuc (M01016)
  UDP-GlcNAc biosynthesis, GlcNAc => UDP-GlcNAc (M01003)
  GDP-Man biosynthesis, Man => GDP-Man (M01015)
  GDP-L-Fuc biosynthesis, L-Fuc => GDP-L-Fuc (M01001)
  GDP-Man biosynthesis, Fru-6P => GDP-Man (M01000)
